Cardiolipin Biosynthesis CL(18:1(9Z)/22:5(7Z,10Z,13Z,16Z,19Z)/18:1(9Z)/16:1(9Z)) (PW299219)

Organism: Mus musculus
Category: Metabolic
Propagated by homology from PW217825

Summary
Cardiolipin (CL) is an important component of the inner mitochondrial membrane where it constitutes about 20% of the total lipid composition. It is essential for the optimal function of numerous enzymes that are involved in mitochondrial energy metabolism (Wikipedia). Cardiolipin biosynthesis occurs mainly in the mitochondria, but there also exists an alternative synthesis route for CDP-diacylglycerol that takes place in the endoplasmic reticulum. This second route may supplement this pathway. All membrane-localized enzymes are coloured dark green in the image. First, dihydroxyacetone phosphate (or glycerone phosphate) from glycolysis is used by the cytosolic enzyme glycerol-3-phosphate dehydrogenase [NAD(+)] to synthesize sn-glycerol 3-phosphate. Second, the mitochondrial outer membrane enzyme glycerol-3-phosphate acyltransferase esterifies an acyl-group to the sn-1 position of sn-glycerol 3-phosphate to form 1-acyl-sn-glycerol 3-phosphate (lysophosphatidic acid or LPA). Third, the enzyme 1-acyl-sn-glycerol-3-phosphate acyltransferase converts LPA into phosphatidic acid (PA or 1,2-diacyl-sn-glycerol 3-phosphate) by esterifying an acyl-group to the sn-2 position of the glycerol backbone. PA is then transferred to the inner mitochondrial membrane to continue cardiolipin synthesis. Fourth, magnesium-dependent phosphatidate cytidylyltransferase catalyzes the conversion of PA into CDP-diacylglycerol. Fifth, CDP-diacylglycerol--glycerol-3-phosphate 3-phosphatidyltransferase synthesizes phosphatidylglycerophosphate (PGP). Sixth, phosphatidylglycerophosphatase and protein-tyrosine phosphatase dephosphorylates PGP to form phosphatidylglycerol (PG). Last, cardiolipin synthase catalyzes the synthesis of cardiolipin by transferring a phosphatidyl group from a second CDP-diacylglycerol to PG. It requires a divalent metal cation cofactor.

Proteins
Glycerol-3-phosphate dehydrogenase [NAD(+)], cytoplasmic (Gpd1, P13707); Glycerol-3-phosphate dehydrogenase [NAD(+)], cytoplasmic (Gpd1, Q5DTS5); 1-Acyl-sn-glycerol-3-phosphate acyltransferase epsilon (Agpat5, Q9D1E8); 1-acyl-sn-glycerol-3-phosphate acyltransferase epsilon (Agpat5, Q8CGN6); Phosphatidate cytidylyltransferase 2 (Cds2, Q99L43); Phosphatidate cytidylyltransferase 2 (Cds2, Q6NSU1); CDP-diacylglycerol--glycerol-3-phosphate 3-phosphatidyltransferase, mitochondrial (Pgs1, Q8BHF7); CDP-diacylglycerol--glycerol-3-phosphate 3-phosphatidyltransferase, mitochondrial (Pgs1, Q8R4R7); Phosphatidylglycerophosphatase and protein-tyrosine phosphatase 1 (Ptpmt1, Q66GT5); Phosphatidylglycerophosphatase and protein-tyrosine phosphatase 1 (Ptpmt1, Q9D622); Glycerol-3-phosphate acyltransferase; Cardiolipin synthase

Genes in the diagram
Gpam, Crls1

Metabolites
CDP-DG(18:1(9Z)/16:1(9Z)); CDP-DG(18:1(9Z)/22:5(7Z,10Z,13Z,16Z,19Z)); Clupanodonoyl-CoA; Coenzyme A; Cytidine monophosphate; Cytidine triphosphate; Dihydroxyacetone phosphate; Glycerol 3-phosphate; Hydrogen Ion; LysoPA(18:1(9Z)/0:0); NAD; NADH; Oleoyl-CoA; PA(18:1(9Z)/22:5(7Z,10Z,13Z,16Z,19Z)); PG(16:0/16:0); PGP(18:1(9Z)/22:5(7Z,10Z,13Z,16Z,19Z)); Phosphate; Pyrophosphate; Water

Reactions among these elements
1. Dihydroxyacetone phosphate + NADH => Glycerol 3-phosphate + NAD; catalysed by Glycerol-3-phosphate dehydrogenase [NAD(+)], cytoplasmic (Gpd1)
2. Oleoyl-CoA + Glycerol 3-phosphate => Coenzyme A + LysoPA(18:1(9Z)/0:0); catalysed by Glycerol-3-phosphate acyltransferase (Gpam), glycerol-3-phosphate acyltransferase
3. LysoPA(18:1(9Z)/0:0) + Clupanodonoyl-CoA => PA(18:1(9Z)/22:5(7Z,10Z,13Z,16Z,19Z)) + Coenzyme A; catalysed by 1-Acyl-sn-glycerol-3-phosphate acyltransferase epsilon (Agpat5)
4. Cytidine triphosphate + PA(18:1(9Z)/22:5(7Z,10Z,13Z,16Z,19Z)) => Pyrophosphate + CDP-DG(18:1(9Z)/22:5(7Z,10Z,13Z,16Z,19Z)); catalysed by Phosphatidate cytidylyltransferase 2 (Cds2)
5. CDP-DG(18:1(9Z)/22:5(7Z,10Z,13Z,16Z,19Z)) + Glycerol 3-phosphate => PGP(18:1(9Z)/22:5(7Z,10Z,13Z,16Z,19Z)) + Cytidine monophosphate; catalysed by CDP-diacylglycerol--glycerol-3-phosphate 3-phosphatidyltransferase, mitochondrial (Pgs1)